Path2Models BMID000000140499: Biosynthesis of siderophore group nonribosomal peptides
Organism: Bacillus cereus (strain AH820)
3 reactions and 18 genes.
The model assigns no subsystems; reactions are grouped by the KEGG pathway of their KEGG reaction, so a group may be only a fragment of its pathway. Arrows are two-way because the pipeline did not curate directions.

1. chorismate hydroxymutase (MNXR3070_i), EC 5.4.4.2, 5.4.99.6
   chorismate(2-) ⇌ isochorismate(2-)  (intracellular)
   Genes: BCAH820_2387 or BCAH820_4969 or MetaCyc_GHSL_2400_MONOMER or MetaCyc_GHSL_4982_MONOMER

2. Isochorismate pyruvate-hydrolase (MNXR3071_i), EC 3.3.2.1
   H2O + isochorismate(2-) ⇌ 2,3-dihydroxy-2,3-dihydrobenzoate + pyruvate  (intracellular)
   Genes: BCAH820_2389 or MetaCyc_GHSL_22_MONOMER or MetaCyc_GHSL_352_MONOMER or MetaCyc_GHSL_1465_MONOMER or MetaCyc_GHSL_1702_MONOMER or MetaCyc_GHSL_2298_MONOMER or MetaCyc_GHSL_2973_MONOMER or MetaCyc_GHSL_3187_MONOMER or MetaCyc_GHSL_3188_MONOMER or MetaCyc_GHSL_3306_MONOMER or MetaCyc_GHSL_4291_MONOMER or MetaCyc_GHSL_2402_MONOMER

3. 2,3-dihydro-2,3-dihydroxybenzoate:NAD+ oxidoreductase (MNXR1542_i), EC 1.3.1.28
   H(+) + NADH(2-) + 2,3-dihydroxybenzoate ⇌ 2,3-dihydroxy-2,3-dihydrobenzoate + NAD(+)  (intracellular)
   Genes: BCAH820_2386 or MetaCyc_GHSL_2399_MONOMER

Genes: BCAH820_2387, BCAH820_4969, MetaCyc_GHSL_2400_MONOMER, MetaCyc_GHSL_4982_MONOMER, BCAH820_2386, MetaCyc_GHSL_2399_MONOMER, BCAH820_2389, MetaCyc_GHSL_22_MONOMER, MetaCyc_GHSL_352_MONOMER, MetaCyc_GHSL_1465_MONOMER, MetaCyc_GHSL_1702_MONOMER, MetaCyc_GHSL_2298_MONOMER, MetaCyc_GHSL_2973_MONOMER, MetaCyc_GHSL_3187_MONOMER, MetaCyc_GHSL_3188_MONOMER, MetaCyc_GHSL_3306_MONOMER, MetaCyc_GHSL_4291_MONOMER, MetaCyc_GHSL_2402_MONOMER